glycine biosynthesis II in Finegoldia magna
Subsystem of 1260.0 (lanl/friendlyNets), a genome-scale metabolic model of Finegoldia magna. It holds 3 reactions.
The model file names no subsystems; reactions are grouped by the subsystem or pathway that their identifiers have in BiGG, VMH, KEGG or MetaCyc, so a group may be only a fragment of its pathway.

- DIHYDROLIPOYL-GCVH + NAD => PROTEIN-LIPOYLLYSINE + NADH + H+ in the cytosol. RXN-8629 (EC 1.8.1.4), no gene assigned.
- Glycine + H+ + PROTEIN-LIPOYLLYSINE => CO2 + AMINOMETHYLDIHYDROLIPOYL-GCVH in the cytosol. glycine:H-protein-lipoyllysine oxidoreductase (decarboxylating, acceptor-amino-methylating) (EC 1.4.4.2), no gene assigned.
- AMINOMETHYLDIHYDROLIPOYL-GCVH + Tetrahydrofolate => NH3 + 5-10-Methylenetetrahydrofolate + DIHYDROLIPOYL-GCVH in the cytosol. [protein]-8-S-aminomethyldihydrolipoyllysine:tetrahydrofolate aminomethyltransferase (ammonia-forming) (EC 2.1.2.10), no gene assigned.